One subsystem of 2702.336 (emmamglass/Gardnerella_Pangenome), a genome-scale metabolic model of Gardnerella vaginalis: 7 reactions and 11 genes.
The model file names no subsystems; reactions are grouped by the subsystem or pathway that their identifiers have in BiGG, VMH, KEGG or MetaCyc, so a group may be only a fragment of its pathway.
Identifiers like slu:KE3_1649 are KEGG genes, often of other species, which seem to stand in for this genome's matching genes.

1. Undecaprenyl-diphosphate phosphohydrolase, EC 3.6.1.27
   Bactoprenyl diphosphate + H2O -> Undecaprenylphosphate + Phosphate + 2 H+  (cytosol)
   Genes: slu:KE3_1649

2. Udpmurac(Oyl-L-Ala-D-Gamma-Glu-L-Lys-D-Ala-D-Ala):Undecaprenyl-Phosphate Phospho-N-Acetylmuramoyl-Pentapeptide-Transferase, EC 2.7.8.13
   UDPMurAc(oyl-L-Ala-D-gamma-Glu-L-Lys-D-Ala-D-Ala) + Undecaprenylphosphate <-> MurAc(oyl-L-Ala-D-gamma-Glu-L-Lys-D-Ala-D-Ala)-diphospho- undecaprenol + UMP  (cytosol)
   Genes: gva:HMPREF0424_1104

3. Udp-N-Acetylmuramoyl-L-Alanyl-Gamma-D-Glutamyl-Meso-2,6-Diaminopimeloyl-D-Alanyl-D-Alanine:Undecaprenyl-Phosphate Phospho-N-Acetylmuramoyl-Pentapeptide-Transferase, EC 2.7.8.13
   UDP-N-acetylmuramoyl-L-alanyl-D-glutamyl-6-carboxy-L-lysyl-D-alanyl- D-alanine + Undecaprenylphosphate <-> UMP + Undecaprenyl-diphospho-N-acetylmuramoyl-L-alanyl-D-glutamyl-meso-2-6-diaminopimeloyl-D-alanyl-D-alanine  (cytosol)
   Genes: gva:HMPREF0424_1104

4. Udp-N-Acetyl-D-Glucosamine:Undecaprenyl-Diphospho-N-Acetylmuramoyl-L-Alanyl-Gamma-D-Glutamyl-Meso-2,6-Diaminopimeloyl-D-Alanyl-D-Alanine 4-Beta-N-Acetylglucosaminlytransferase, EC 2.4.1.227
   Undecaprenyl-diphospho-N-acetylmuramoyl-L-alanyl-D-glutamyl-meso-2-6-diaminopimeloyl-D-alanyl-D-alanine + UDP-N-acetylglucosamine <-> Undecaprenyl-diphospho-N-acetylmuramoyl--N-acetylglucosamine-L-ala-D-glu-meso-2-6-diaminopimeloyl-D-ala-D-ala + UDP  (cytosol)
   Genes: lxy:O159_16300 or gva:HMPREF0424_1101

5. Udp-N-Acetyl-D-Glucosamine:N-Acetyl-Alpha-D-Muramyl(Oyl-L-Ala-Gamma-D-Glu-L-Lys-D-Ala-D-Ala)-Diphosphoundecaprenol 4-Beta-N-Acetylglucosaminlytransferase, EC 2.4.1.227
   MurAc(oyl-L-Ala-D-gamma-Glu-L-Lys-D-Ala-D-Ala)-diphospho- undecaprenol + UDP-N-acetylglucosamine <-> Undecaprenyl-diphospho-N-acetylmuramoyl-(N-acetylglucosamine)-L-alanyl-gamma-D-glutamyl-L-lysyl-D-alanyl-D-alanine + UDP  (cytosol)
   Genes: lxy:O159_16300 or gva:HMPREF0424_1101

6. [Poly-N-Acetyl-D-Glucosaminyl-(1->4)-(N-Acetyl-D-Muramoylpentapeptide)]-Diphosphoundecaprenol:[N-Acetyl-D-Glucosaminyl-(1->4)-N-Acetyl-D-Muramoylpentapeptide]-Diphosphoundecaprenol Polysaccharidetransferase, EC 2.4.1.129
   Bactoprenyl diphosphate -> Undecaprenyl-diphospho-N-acetylmuramoyl--N-acetylglucosamine-L-ala-D-glu-meso-2-6-diaminopimeloyl-D-ala-D-ala  (cytosol)
   Genes: gar:AOZ07_00125 or mars:A8C75_22115 or gva:HMPREF0424_0032 or aid:CTZ23_05205 or cpy:Cphy_1337

7. Udp-N-Acetylmuramoyl-L-Alanyl-D-Glutamyl-L-Lysine:Alanyl-D-Alanine Ligase (Adp-Forming), EC 6.3.2.10
   UDP-N-acetylmuramoyl-L-alanyl-D-glutamyl-L-lysine + ATP + Ala-Ala <-> UDP-N-acetylmuramoyl-L-alanyl-D-glutamyl-L-lysyl-D-alanyl-D-alanine + ADP + Phosphate + H+  (cytosol)
   Genes: gva:HMPREF0424_1105 or slac:SKTS_14590

Genes: lxy:O159_16300, gva:HMPREF0424_1101, slu:KE3_1649, gar:AOZ07_00125, mars:A8C75_22115, gva:HMPREF0424_0032, aid:CTZ23_05205, cpy:Cphy_1337, gva:HMPREF0424_1104, gva:HMPREF0424_1105, slac:SKTS_14590

Subsystem: Peptidoglycan biosynthesis